One subsystem of model_Bpertussis (BioSystemsUM/merlinv4_paper), a genome-scale metabolic model of an organism or community that the file does not name: 4 reactions and 14 genes.
The model file names no subsystems; reactions are grouped by the subsystem or pathway that their identifiers have in BiGG, VMH, KEGG or MetaCyc, so a group may be only a fragment of its pathway.

reaction | equation | compartment | EC | gene rule | PMID
etoh_c + nad_c ⇌ acald_c + h_c + nadh_c | Ethanol + Nicotinamide adenine dinucleotide <=> Acetaldehyde + H+ + Nicotinamide adenine dinucleotide - reduced | cytosol | 1.1.1.71, 1.1.1.1 | BP3751 or BP0777 or BP2864 or BP2601 | -
ac_c + atp_c ⇌ actp_c + adp_c | Acetate + ATP <=> ADP + Acetyl phosphate | cytosol | 2.7.2.1, 2.7.2.15 | BP1527 or BP0702 or BP1003 | -
accoa_c + pi_c ⇌ actp_c + coa_c | Phosphate + Acetyl-CoA <=> Coenzyme A + Acetyl phosphate | cytosol | 2.3.1.8 | BP1004 | -
ac_c + atp_c + coa_c → accoa_c + amp_c + ppi_c | Coenzyme A + Acetate + ATP => AMP + Diphosphate + Acetyl-CoA | cytosol | 6.2.1.1 | BP2377 or BP2409 or BP0930 or BP2811 or BP0311 or BP0532 | -

Genes: BP3751, BP0777, BP2864, BP2601, BP1004, BP1527, BP0702, BP1003, BP2377, BP2409, BP0930, BP2811, BP0311, BP0532

Subsystem: Pyruvate metabolism